Alternate Carbon and Nitrogen source, Dipeptide Metabolism in an organism or community that the file does not name
Subsystem of SRR9220400.asm1 (Gibbons-Lab/2021_microbiome_course_data), a genome-scale metabolic model of an organism or community that the file does not name. It holds 14 reactions and 2 genes.
The model file names no subsystems; reactions are grouped by the subsystem or pathway that their identifiers have in BiGG, VMH, KEGG or MetaCyc, so a group may be only a fragment of its pathway.

1. 1 Pyrroline 2 carboxylate cyclation (1P2CBXLCYCL)
   5-Amino-2-oxopentanoate <=> 1-Pyrroline-2-carboxylate + H2O + H+  (cytosol)
   Genes: none (spontaneous)

2. Aminopeptidase  Ala His (AMPTASEAH)
   L alaninylhistidine + H2O => L-Alanine + L-Histidine  (cytosol)
   Genes: k141_23_37 or k141_27_14

3. Aminopeptidase  Ala Leu (AMPTASEAL)
   L alaninylleucine + H2O => L-Alanine + L-Leucine  (cytosol)
   Genes: k141_23_37 or k141_27_14

4. Hydrolysis of Leucylleucine in the small intestine for cellular uptake (LEULEULAPc), EC 3.4.13
   H2O + Leucylleucine <=> 2 L-Leucine  (cytosol)
   Genes: k141_23_37 or k141_27_14
   MetaNetX MNXR101050

5. Aminopeptidase  Ala Thr (AMPTASEAT)
   L alaninylthreonine + H2O => L-Alanine + L-Threonine  (cytosol)
   Genes: k141_23_37 or k141_27_14

6. Aminopeptidase  Ala Trp (AMPTASEATRP)
   L alaninyltryptophan + H2O => L-Alanine + L-Tryptophan  (cytosol)
   Genes: k141_23_37 or k141_27_14

7. Aminopeptidase  Gly Gln (AMPTASEGGLN)
   L glycinylglutamine + H2O => L-Glutamine + Glycine  (cytosol)
   Genes: k141_23_37 or k141_27_14

8. Aminopeptidase  Gly Glu (AMPTASEGGLU)
   L glycinylglutamate + H2O => L-Glutamate + Glycine  (cytosol)
   Genes: k141_23_37 or k141_27_14

9. Aminopeptidase  Gly Met (AMPTASEGM)
   L Glycinylmethionine + H2O => Glycine + L-Methionine  (cytosol)
   Genes: k141_23_37 or k141_27_14

10. Aminopeptidase  Gly Ser (AMPTASEGS)
   L glycinylserine + H2O => Glycine + L-Serine  (cytosol)
   Genes: k141_23_37 or k141_27_14

11. Aminopeptidase  His Gly (AMPTASEHG)
   H2O + L histidinylglycine => Glycine + L-Histidine  (cytosol)
   Genes: k141_23_37 or k141_27_14

12. Aminopeptidase  His His (AMPTASEHH)
   H2O + L histidinylhistidine => 2 L-Histidine  (cytosol)
   Genes: k141_23_37 or k141_27_14

13. Hydrolysis of glycylycine for uptake (GLYGLYCNc)
   Glycylglycine + H2O => 2 Glycine  (cytosol)
   Genes: k141_23_37 or k141_27_14
   MetaNetX MNXR100345

14. Hydrolysis of glycylphenylalanine (GLYPHEHYc), EC 3.4.11.2
   Glycylphenylalanine + H2O => Glycine + L-Phenylalanine  (cytosol)
   Genes: k141_23_37 or k141_27_14
   MetaNetX MNXR143145

Genes: k141_23_37, k141_27_14